Cardiolipin Biosynthesis CL(a-13:0/i-14:0/i-15:0/18:0) (SMP0389346)

Organism: Homo sapiens
Category: Metabolite Pathway / Metabolic

Description:
Cardiolipin (CL) is an important component of the inner mitochondrial membrane where it constitutes about 20% of the total lipid composition. It is essential for the optimal function of numerous enzymes that are involved in mitochondrial energy metabolism (Wikipedia). Cardiolipin biosynthesis occurs mainly in the mitochondria, but there also exists an alternative synthesis route for CDP-diacylglycerol that takes place in the endoplasmic reticulum. This second route may supplement this pathway. All membrane-localized enzymes are coloured dark green in the image. First, dihydroxyacetone phosphate (or glycerone phosphate) from glycolysis is used by the cytosolic enzyme glycerol-3-phosphate dehydrogenase [NAD(+)] to synthesize sn-glycerol 3-phosphate. Second, the mitochondrial outer membrane enzyme glycerol-3-phosphate acyltransferase esterifies an acyl-group to the sn-1 position of sn-glycerol 3-phosphate to form 1-acyl-sn-glycerol 3-phosphate (lysophosphatidic acid or LPA). Third, the enzyme 1-acyl-sn-glycerol-3-phosphate acyltransferase converts LPA into phosphatidic acid (PA or 1,2-diacyl-sn-glycerol 3-phosphate) by esterifying an acyl-group to the sn-2 position of the glycerol backbone. PA is then transferred to the inner mitochondrial membrane to continue cardiolipin synthesis. Fourth, magnesium-dependent phosphatidate cytidylyltransferase catalyzes the conversion of PA into CDP-diacylglycerol. Fifth, CDP-diacylglycerol--glycerol-3-phosphate 3-phosphatidyltransferase synthesizes phosphatidylglycerophosphate (PGP). Sixth, phosphatidylglycerophosphatase and protein-tyrosine phosphatase dephosphorylates PGP to form phosphatidylglycerol (PG). Last, cardiolipin synthase catalyzes the synthesis of cardiolipin by transferring a phosphatidyl group from a second CDP-diacylglycerol to PG. It requires a divalent metal cation cofactor.

Proteins:
Glycerol-3-phosphate dehydrogenase [NAD(+)], cytoplasmic (GPD1, P21695); 1-Acyl-sn-glycerol-3-phosphate acyltransferase epsilon (AGPAT5, Q9NUQ2); Phosphatidate cytidylyltransferase 2 (CDS2, O95674); CDP-diacylglycerol--glycerol-3-phosphate 3-phosphatidyltransferase, mitochondrial (PGS1, Q32NB8); Phosphatidylglycerophosphatase and protein-tyrosine phosphatase 1 (PTPMT1, Q8WUK0); Cardiolipin synthase (CRLS1, Q9UJA2)

Metabolites:
Anteisotridecanoyl-CoA; CDP-DG(a-13:0/i-14:0); Cytidine monophosphate; Cytidine triphosphate; Dihydroxyacetone phosphate; Glycerol 3-phosphate; Isotetradecanoyl-CoA; LysoPA(a-13:0/0:0); NAD; NADH; PA(a-13:0/i-14:0); PG(16:0/16:0); PGP(a-13:0/i-14:0)

Reactions among these elements:
1. Dihydroxyacetone phosphate + NADH => Glycerol 3-phosphate + NAD; enzyme: Glycerol-3-phosphate dehydrogenase [NAD(+)], cytoplasmic (GPD1)
2. Anteisotridecanoyl-CoA + Glycerol 3-phosphate => Coenzyme A + LysoPA(a-13:0/0:0); enzyme: Glycerol-3-phosphate acyltransferase (GPAM)
3. LysoPA(a-13:0/0:0) + Isotetradecanoyl-CoA => PA(a-13:0/i-14:0) + Coenzyme A; enzyme: 1-Acyl-sn-glycerol-3-phosphate acyltransferase epsilon (AGPAT5)
4. Cytidine triphosphate + PA(a-13:0/i-14:0) => Pyrophosphate + CDP-DG(a-13:0/i-14:0); enzyme: Phosphatidate cytidylyltransferase 2 (CDS2)
5. CDP-DG(a-13:0/i-14:0) + Glycerol 3-phosphate => PGP(a-13:0/i-14:0) + Cytidine monophosphate; enzyme: CDP-diacylglycerol--glycerol-3-phosphate 3-phosphatidyltransferase, mitochondrial (PGS1)

References:
PMID 16678169, PMID 21173190, PMID 22409430, PMID 18238778, PMID 16460752, PMID 24549054, PMID 7772607, PMID 14702039, PMID 17974005